A KEGG organism pathway
Organism: Labrenzia sp. THAF35 (Prokaryotes > Bacteria > Alphaproteobacteria > Labrenzia) (part 9 of 10)
Projected from a reference pathway through KEGG orthologs, so not all of it need apply to this organism.

[Further reactions]
* 2-Dehydro-3-deoxy-D-gluconate <=> (4S)-4,6-Dihydroxy-2,5-dioxohexanoate. 2-Dehydro-3-deoxy-D-gluconate + NAD+ <=> (4S)-4,6-Dihydroxy-2,5-dioxohexanoate + NADH + H+ (R01542, EC 1.1.1.127). Catalysed by 2-dehydro-3-deoxy-D-gluconate 5-dehydrogenase: kduD2 (FIU93_12245).
* O-Phospho-L-serine <=> L-Cysteine. O-Phospho-L-serine + Hydrogen sulfide <=> L-Cysteine + Orthophosphate (R07274, EC 2.5.1.47). Catalysed by cysteine synthase: cysK1, cysK2, cysM.
* Thiamine <=> 5-(2-Hydroxyethyl)-4-methylthiazole + 4-Amino-5-hydroxymethyl-2-methylpyrimidine. Thiamine + H2O <=> 4-Amino-5-hydroxymethyl-2-methylpyrimidine + 5-(2-Hydroxyethyl)-4-methylthiazole + H+ (R02133, EC 3.5.99.2). Catalysed by thiaminase (transcriptional activator TenA): tenA1 (FIU93_08530), tenA2 (FIU93_20940).
* 4-Amino-5-aminomethyl-2-methylpyrimidine <=> 4-Amino-5-hydroxymethyl-2-methylpyrimidine. 4-Amino-5-aminomethyl-2-methylpyrimidine + H2O <=> 4-Amino-5-hydroxymethyl-2-methylpyrimidine + Ammonia (R09993, EC 3.5.99.2). Catalysed by thiaminase (transcriptional activator TenA): tenA1, tenA2.
* Thymine <=> Thymidine. Thymidine + Orthophosphate <=> Thymine + 2-Deoxy-D-ribose 1-phosphate (R01570, EC 2.4.2.4). Catalysed by thymidine phosphorylase: deoA (FIU93_02295).
* Thymidine <=> dTMP. ATP + Thymidine <=> ADP + dTMP (R01567, EC 2.7.1.21). Catalysed by thymidine kinase: tdk (FIU93_13190).
* dTTP <=> dTMP. dTTP + H2O <=> dTMP + Diphosphate (R11323, EC 3.6.1.9, 3.6.1.-). Catalysed by nucleoside triphosphate diphosphatase: mazG; nucleoside triphosphate pyrophosphatase: maf, yhdE.
* Thymidine <=> dTMP. dTMP + H2O <=> Thymidine + Orthophosphate (R01569, EC 3.1.3.5, 3.1.3.89). Catalysed by 5'/3'-nucleotidase: surE; 5'-nucleotidase: FIU93_00230, FIU93_22560; 5'-nucleotidase / UDP-sugar diphosphatase: yfkN3.
* 3-Hydroxypimeloyl-CoA <=> 3-Oxopimeloyl-CoA. 3-Hydroxypimeloyl-CoA + NAD+ <=> 3-Oxopimeloyl-CoA + NADH + H+ (R05305, EC 1.1.1.35). Catalysed by 3-hydroxyacyl-CoA dehydrogenase / enoyl-CoA hydratase / 3-hydroxybutyryl-CoA epimerase: fadJ2; 3-hydroxyacyl-CoA dehydrogenase: fadJ1, fadB.
* Biotin <=> Biotinyl-5'-AMP. ATP + Biotin <=> Diphosphate + Biotinyl-5'-AMP (R01074, EC 6.3.4.15). Catalysed by BirA family transcriptional regulator, biotin operon repressor / biotin---[acetyl-CoA-carboxylase] ligase: birA3 (FIU93_19400).
* Biotinyl-5'-AMP <=> Holo-[carboxylase]. Biotinyl-5'-AMP + Apo-[carboxylase] <=> AMP + Holo-[carboxylase] (R05145, EC 6.3.4.15). Catalysed by BirA family transcriptional regulator, biotin operon repressor / biotin---[acetyl-CoA-carboxylase] ligase: birA3.
* (S)-Allantoin <=> (R)(-)-Allantoin (R03925, EC 5.1.99.3). Catalysed by allantoin racemase: FIU93_23675.
* (S)-Ureidoglycine <=> (S)-Ureidoglycolate. (S)-Ureidoglycine + H2O <=> (S)-Ureidoglycolate + Ammonia (R05554, EC 3.5.3.26). Catalysed by (S)-ureidoglycine aminohydrolase: FIU93_01335, FIU93_23530.
* (S)-Ureidoglycolate <=> Urea. (S)-Ureidoglycolate <=> Glyoxylate + Urea (R00776, EC 4.3.2.3). Catalysed by ureidoglycolate lyase: allA (FIU93_01295).
* Urea-1-carboxylate <=> CO2. Urea-1-carboxylate + H2O <=> 2 CO2 + 2 Ammonia (R00005, EC 3.5.1.54). Catalysed by allophanate hydrolase: atzF (FIU93_19470).
* Urea <=> HCO3-. Urea + 2 H2O <=> HCO3- + 2 Ammonia (R13420, EC 3.5.1.5). Catalysed by urease subunit alpha: ureC1 (FIU93_06115); urease subunit beta: ureB1 (FIU93_06130); urease subunit gamma: ureA (FIU93_06135).
* HCO3- <=> CO2. HCO3- + H+ <=> CO2 + H2O (R10092, EC 4.2.1.1). Catalysed by carbonic anhydrase: cynT (FIU93_08415).
* Maltose <=> D-Glucose. Maltose + H2O <=> 2 D-Glucose (R00028, EC 3.2.1.20). Catalysed by alpha-glucosidase: malL, yicI.
* 4a-Hydroxytetrahydrobiopterin <=> Dihydrobiopterin. 4a-Hydroxytetrahydrobiopterin <=> Dihydrobiopterin + H2O (R04734, EC 4.2.1.96). Catalysed by 4a-hydroxytetrahydrobiopterin dehydratase: phhB (FIU93_07740).
* Tetrahydrobiopterin <=> 7,8-Dihydrobiopterin. Tetrahydrobiopterin + NADP+ <=> 7,8-Dihydrobiopterin + NADPH + H+ (R11765, EC 1.5.1.3). Catalysed by dihydrofolate reductase: dhfrIII.
* L-Ornithine <=> L-Proline. L-Ornithine <=> L-Proline + Ammonia (R00671, EC 4.3.1.12). Catalysed by ornithine cyclodeaminase: rapL2 (FIU93_05740).
* Naringenin <=> Naringenin 7-O-beta-D-glucoside. Naringenin 7-O-beta-D-glucoside + H2O <=> Naringenin + beta-D-Glucose (R13081, EC 3.2.1.21). Catalysed by beta-glucosidase: bglA.
* (S)-4-Hydroxymandelonitrile <=> Dhurrin. Dhurrin + H2O <=> (S)-4-Hydroxymandelonitrile + beta-D-Glucose (R10035, EC 3.2.1.21). Catalysed by beta-glucosidase: bglA.
* Galactosylceramide <=> Sulfatide. Sulfatide + H2O <=> Galactosylceramide + Sulfate (R04856, EC 3.1.6.1). Catalysed by arylsulfatase: atsA1 (FIU93_00070), atsA2 (FIU93_06345), atsA4 (FIU93_14095), atsA5 (FIU93_19110), atsA6 (FIU93_23370).
* Reduced FMN <=> Dimethylbenzimidazole. Reduced FMN + Oxygen <=> Dimethylbenzimidazole + D-Erythrose 4-phosphate + H2O (R09083, EC 1.13.11.79). Catalysed by 5,6-dimethylbenzimidazole synthase: FIU93_12910.
* Reduced FMN <=> Prenylated FMNH2. Dimethylallyl phosphate + Reduced FMN <=> Prenylated FMNH2 + Orthophosphate (R11225, EC 2.5.1.129). Catalysed by flavin prenyltransferase: bsdB.
* 2-Hydroxyhepta-2,4-dienedioate <=> 2,4-Dihydroxyhept-2-enedioate. 2-Hydroxyhepta-2,4-dienedioate + H2O <=> 2,4-Dihydroxyhept-2-enedioate (R06897, EC 4.2.1.-). Catalysed by 2-oxo-hept-3-ene-1,7-dioate hydratase: xylJ (FIU93_09650), tesE (FIU93_12300).
* 2-Oxohept-3-enedioate <=> 2,4-Dihydroxyhept-2-enedioate. 2-Oxohept-3-enedioate + H2O <=> 2,4-Dihydroxyhept-2-enedioate (R04132, EC 4.2.1.-). Catalysed by 2-oxo-hept-3-ene-1,7-dioate hydratase: xylJ, tesE.
* Methylamine <=> Formaldehyde. Methylamine + H2O + 2 Amicyanin <=> Formaldehyde + Ammonia + 2 Reduced amicyanin + 2 H+ (R00606, EC 1.4.9.1). Catalysed by quinohemoprotein amine dehydrogenase: FIU93_16290.
* S-(Hydroxymethyl)glutathione <=> S-Formylglutathione. S-(Hydroxymethyl)glutathione + NAD+ <=> S-Formylglutathione + NADH + H+ (R06983, EC 1.1.1.284). Catalysed by S-(hydroxymethyl)glutathione dehydrogenase / alcohol dehydrogenase: flhA3.
* S-Formylglutathione <=> Formate. S-Formylglutathione + H2O <=> Formate + Glutathione (R00527, EC 3.1.2.12). Catalysed by S-formylglutathione hydrolase: fghA (FIU93_22005).
* Methylamine <=> N-Methyl-L-glutamate. Methylamine + L-Glutamate <=> Ammonia + N-Methyl-L-glutamate (R01586, EC 2.1.1.21). Catalysed by methylamine---glutamate N-methyltransferase subunit C: gltA1 (FIU93_11205).
* Molybdoenzyme molybdenum cofactor <=> Guanylyl molybdenum cofactor. Molybdoenzyme molybdenum cofactor + GTP <=> Guanylyl molybdenum cofactor + Diphosphate (R11581, EC 2.7.7.77). Catalysed by molybdenum cofactor guanylyltransferase: mobA2 (FIU93_22380).
* Molybdoenzyme molybdenum cofactor <=> Cytidylyl molybdenum cofactor. Molybdoenzyme molybdenum cofactor + CTP <=> Cytidylyl molybdenum cofactor + Diphosphate (R11582, EC 2.7.7.76). Catalysed by molybdenum cofactor cytidylyltransferase: mocA (FIU93_03335).
* Sarcosine <=> Betaine. 2 S-Adenosyl-L-methionine + Sarcosine <=> 2 S-Adenosyl-L-homocysteine + Betaine (R10061, EC 2.1.1.157). Catalysed by glycine/sarcosine/dimethylglycine N-methyltransferase: FIU93_13755.
* 5-Oxoproline <=> L-Glutamate. ATP + 5-Oxoproline + 2 H2O <=> ADP + Orthophosphate + L-Glutamate (R00251, EC 3.5.2.9). Catalysed by 5-oxoprolinase (ATP-hydrolysing): apc3 (FIU93_14680).
* Propanoate <=> Propanoyl-CoA. ATP + Propanoate + CoA <=> AMP + Diphosphate + Propanoyl-CoA (R00925, EC 6.2.1.1, 6.2.1.17). Catalysed by acetyl-CoA synthetase: acsA1, acsA2, acsA3; propionyl-CoA synthetase: acsA4 (FIU93_10305).
* Propanoate <=> Propanoyl-CoA. Acetyl-CoA + Propanoate <=> Acetate + Propanoyl-CoA (R00928, EC 2.8.3.1). Catalysed by propionate CoA-transferase: ydiF.
* Propanoate <=> Propanoyl phosphate. ATP + Propanoate <=> ADP + Propanoyl phosphate (R01353, EC 2.7.2.1). Catalysed by acetate kinase: ackA.
* myo-Inositol 4-phosphate <=> myo-Inositol. myo-Inositol 4-phosphate + H2O <=> myo-Inositol + Orthophosphate (R01186, EC 3.1.3.25). Catalysed by myo-inositol-1(or 4)-monophosphatase: suhB1, suhB2, suhB3, suhB4.
* Glycerone <=> Glycerone phosphate. Phosphoenolpyruvate + Glycerone <=> Pyruvate + Glycerone phosphate (R01012, EC 2.7.1.121). Catalysed by phosphoenolpyruvate---glycerone phosphotransferase subunit DhaK: dhaK2 (FIU93_29420), dhaK3 (FIU93_29430); phosphoenolpyruvate---glycerone phosphotransferase subunit DhaL: dhaL (FIU93_29425).
* Glycerone <=> Glycerol. Glycerol + NAD+ <=> Glycerone + NADH + H+ (R01034, EC 1.1.1.6). Catalysed by glycerol dehydrogenase: gldA (FIU93_30405).
* 4-Aminobutyraldehyde <=> 4-Aminobutanoate. 4-Aminobutyraldehyde + NADP+ + H2O <=> 4-Aminobutanoate + NADPH + H+ (R01986, EC 1.2.1.3). Catalysed by aldehyde dehydrogenase (NAD+): gbsA2, ald2, betB3, gbsA3.
* 4-Aminobutyraldehyde <=> 4-Aminobutanoate. 4-Aminobutyraldehyde + NAD+ + H2O <=> 4-Aminobutanoate + NADH + H+ (R02549, EC 1.2.1.3). Catalysed by aldehyde dehydrogenase (NAD+): gbsA2, ald2, betB3, gbsA3.
* Putrescine <=> 4-Aminobutyraldehyde. Putrescine + Pyruvate <=> 4-Aminobutyraldehyde + L-Alanine (R08714, EC 2.6.1.113). Catalysed by putrescine---pyruvate transaminase: FIU93_01625.
* Carboxyspermidine <=> Spermidine. Carboxyspermidine <=> Spermidine + CO2 (R09081, EC 4.1.1.96). Catalysed by carboxynorspermidine decarboxylase: nspC.
* 5-Hydroxy-N-formylkynurenine <=> 5-Hydroxykynurenine. 5-Hydroxy-N-formylkynurenine + H2O <=> 5-Hydroxykynurenine + Formate (R04911, EC 3.5.1.9). Catalysed by arylformamidase: kynB1.
* 3,4-Dihydroxymandelaldehyde <=> 3,4-Dihydroxyphenylethyleneglycol. 3,4-Dihydroxyphenylethyleneglycol + NAD+ <=> 3,4-Dihydroxymandelaldehyde + NADH + H+ (R04880, EC 1.1.1.1). Catalysed by S-(hydroxymethyl)glutathione dehydrogenase / alcohol dehydrogenase: flhA3.
* Creatine <=> Sarcosine. Creatine + H2O <=> Sarcosine + Urea (R01566, EC 3.5.3.3). Catalysed by creatinase: FIU93_04385.
* Creatinine <=> Creatine. Creatinine + H2O <=> Creatine (R01884, EC 3.5.2.10). Catalysed by creatinine amidohydrolase: crnA1 (FIU93_04705), crnA2 (FIU93_09790).
* Creatinine <=> N-Methylhydantoin. Creatinine + H2O <=> N-Methylhydantoin + Ammonia (R02922, EC 3.5.4.21). Catalysed by cytosine/creatinine deaminase: codA1, codA2, codA3.
* N-Methylhydantoin <=> N-Carbamoylsarcosine. ATP + N-Methylhydantoin + 2 H2O <=> ADP + Orthophosphate + N-Carbamoylsarcosine (R03187, EC 3.5.2.14). Catalysed by N-methylhydantoinase A: apc1 (FIU93_07125); N-methylhydantoinase B: apc2 (FIU93_07135).
* L-Glutamate 5-semialdehyde <=> L-Glutamate. L-Glutamate 5-semialdehyde + NAD+ + H2O <=> L-Glutamate + NADH + H+ (R00245, EC 1.2.1.88). Catalysed by RHH-type transcriptional regulator, proline utilization regulon repressor / proline dehydrogenase / delta 1-pyrroline-5-carboxylate dehydrogenase: putA.
* 3'-Phosphoadenylyl sulfate <=> Adenylyl sulfate. 3'-Phosphoadenylyl sulfate + H2O <=> Adenylyl sulfate + Orthophosphate (R00508, EC 3.1.3.7). Catalysed by 3'(2'), 5'-bisphosphate nucleotidase: cysQ (FIU93_26210).
* Parapyruvate <=> Pyruvate. Parapyruvate <=> 2 Pyruvate (R00008, EC 4.1.3.17). Catalysed by 4-hydroxy-4-methyl-2-oxoglutarate aldolase: galC (FIU93_13985).
* Galactitol <=> D-Tagatose. Galactitol + NAD+ <=> D-Tagatose + NADH + H+ (R02928, EC 1.1.1.16). Catalysed by galactitol 2-dehydrogenase / sorbitol dehydrogenase: polS1 (FIU93_11795).
* D-Galactose <=> D-Galactono-1,4-lactone. D-Galactose + NAD+ <=> D-Galactono-1,4-lactone + NADH + H+ (R01094, EC 1.1.1.48). Catalysed by D-galactose 1-dehydrogenase: araA2 (FIU93_26815); galactose dehydrogenase: kduD1 (FIU93_11110).
* D-Galactose <=> D-Galactono-1,4-lactone. D-Galactose + NADP+ <=> D-Galactono-1,4-lactone + NADPH + H+ (R01097, EC 1.1.1.120, 1.1.1.48). Catalysed by D-galactose 1-dehydrogenase: araA2; galactose dehydrogenase: kduD1.
* Arabinan <=> L-Arabinose. Arabinan + H2O <=> Arabinan + L-Arabinose (R01762, EC 3.2.1.55). Catalysed by alpha-L-arabinofuranosidase: abfA (FIU93_29580).
* Raffinose <=> Sucrose. Raffinose + H2O <=> D-Galactose + Sucrose (R01103, EC 3.2.1.22). Catalysed by alpha-galactosidase: rafA (FIU93_11115).
* Raffinose <=> Melibiose. Raffinose + H2O <=> Melibiose + D-Fructose (R02410, EC 3.2.1.26). Catalysed by beta-fructofuranosidase: FIU93_26005.
* Melibiose <=> D-Glucose. Melibiose + H2O <=> D-Galactose + D-Glucose (R01101, EC 3.2.1.22). Catalysed by alpha-galactosidase: rafA.
* Stachyose <=> D-Gal alpha 1->6D-Gal alpha 1->6D-Glucose. Stachyose + H2O <=> D-Gal alpha 1->6D-Gal alpha 1->6D-Glucose + D-Fructose (R03635, EC 3.2.1.26). Catalysed by beta-fructofuranosidase: FIU93_26005.
* D-Gal alpha 1->6D-Gal alpha 1->6D-Glucose <=> D-Galactose. D-Gal alpha 1->6D-Gal alpha 1->6D-Glucose + H2O <=> D-Galactose + Melibiose (R05549, EC 3.2.1.22). Catalysed by alpha-galactosidase: rafA.
* Raffinose <=> Stachyose. Stachyose + H2O <=> Raffinose + D-Galactose (R03634, EC 3.2.1.22). Catalysed by alpha-galactosidase: rafA.
* sn-Glycerol 3-phosphate <=> Glycerone phosphate. sn-Glycerol 3-phosphate + NAD+ <=> Glycerone phosphate + NADH + H+ (R00842, EC 1.1.1.94). Catalysed by glycerol-3-phosphate dehydrogenase (NAD(P)+): gpsA (FIU93_08660).
* sn-Glycerol 3-phosphate <=> Glycerone phosphate. sn-Glycerol 3-phosphate + NADP+ <=> Glycerone phosphate + NADPH + H+ (R00844, EC 1.1.1.94). Catalysed by glycerol-3-phosphate dehydrogenase (NAD(P)+): gpsA.
* sn-Glycerol 3-phosphate <=> Glycerol. ATP + Glycerol <=> ADP + sn-Glycerol 3-phosphate (R00847, EC 2.7.1.30). Catalysed by glycerol kinase: glpK (FIU93_10715).
* sn-Glycerol 3-phosphate <=> Glycerone phosphate. sn-Glycerol 3-phosphate + FAD <=> Glycerone phosphate + FADH2 (R00848, EC 1.1.5.3). Catalysed by glycerol-3-phosphate dehydrogenase: glpD1 (FIU93_09755), glpD2 (FIU93_10710).
* sn-Glycerol 3-phosphate <=> 1-Acyl-sn-glycerol 3-phosphate. Acyl phosphate + sn-Glycerol 3-phosphate <=> 1-Acyl-sn-glycerol 3-phosphate + Orthophosphate (R12241, EC 2.3.1.275). Catalysed by acyl phosphate:glycerol-3-phosphate acyltransferase: plsY (FIU93_23425).
* Acylglycerone phosphate <=> O-Alkylglycerone phosphate. Acylglycerone phosphate + Long-chain alcohol <=> O-Alkylglycerone phosphate + Long-chain acid anion (R04311, EC 2.5.1.26). Catalysed by alkyldihydroxyacetonephosphate synthase: FIU93_30435.
* 1,2-Diacyl-sn-glycerol <=> Phosphatidate. ATP + 1,2-Diacyl-sn-glycerol <=> ADP + Phosphatidate (R02240, EC 2.7.1.107). Catalysed by diacylglycerol kinase (ATP): dagK (FIU93_00655), bmrU (FIU93_07810).
* N-Acetyl-D-glucosamine 6-phosphate <=> D-Glucosamine 6-phosphate. N-Acetyl-D-glucosamine 6-phosphate + H2O <=> D-Glucosamine 6-phosphate + Acetate (R02059, EC 3.5.1.25). Catalysed by N-acetylglucosamine-6-phosphate deacetylase: nagA (FIU93_21450).
* N-Acetyl-D-glucosamine 6-phosphate <=> N-Acetylmuramic acid 6-phosphate. (R)-Lactate + N-Acetyl-D-glucosamine 6-phosphate <=> N-Acetylmuramic acid 6-phosphate + H2O (R08555, EC 4.2.1.126). Catalysed by N-acetylmuramic acid 6-phosphate etherase: murQ (FIU93_21465).
* 1-Aminocyclopropane-1-carboxylate <=> 2-Oxobutanoate. 1-Aminocyclopropane-1-carboxylate + H2O <=> 2-Oxobutanoate + Ammonia (R00997, EC 3.5.99.7). Catalysed by 1-aminocyclopropane-1-carboxylate deaminase: acdS (FIU93_15260).
* Lactosylceramide <=> Globotriaosylceramide. H2O + Globotriaosylceramide <=> D-Galactose + Lactosylceramide (R05961, EC 3.2.1.22). Catalysed by alpha-galactosidase: rafA.
* Globotriaosylceramide <=> Globoside. H2O + Globoside <=> N-Acetyl-D-galactosamine + Globotriaosylceramide (R05963, EC 3.2.1.52). Catalysed by hexosaminidase: exo_I.
* GM3 <=> GM2. GM2 + H2O <=> GM3 + N-Acetyl-D-galactosamine (R06004, EC 3.2.1.52). Catalysed by hexosaminidase: exo_I.
* 5-Dehydro-4-deoxy-D-glucuronate <=> (4S)-4,6-Dihydroxy-2,5-dioxohexanoate (R04383, EC 5.3.1.17). Catalysed by 4-deoxy-L-threo-5-hexosulose-uronate ketol-isomerase: kduI (FIU93_12250).
* 4-Deoxy-L-threo-hex-4-enopyranuronate <=> 5-Dehydro-4-deoxy-D-glucuronate (R13196, EC 4.2.99.25). Catalysed by unsaturated pyranuronate lyase: FIU93_12255.
* CDP-diacylglycerol <=> Phosphatidylglycerophosphate. CDP-diacylglycerol + sn-Glycerol 3-phosphate <=> CMP + Phosphatidylglycerophosphate (R01801, EC 2.7.8.5). Catalysed by CDP-diacylglycerol---glycerol-3-phosphate 3-phosphatidyltransferase: pgsA (FIU93_13155).
* Cardiolipin <=> Phosphatidylglycerol. 2 Phosphatidylglycerol <=> Cardiolipin + Glycerol (R07390, EC 2.7.8.-). Catalysed by cardiolipin synthase A/B: ywiE2 (FIU93_21580).
* Cardiolipin <=> Phosphatidylglycerol. Phosphatidylglycerol + Phosphatidylethanolamine <=> Cardiolipin + Ethanolamine (R11062, EC 2.7.8.-). Catalysed by cardiolipin synthase C: ywiE1 (FIU93_12660).
* D-Glucose 6-phosphate <=> D-Glucose. ATP + D-Glucose <=> ADP + D-Glucose 6-phosphate (R00299, EC 2.7.1.2). Catalysed by glucokinase: glk1, glk2.
* D-Glucose 6-phosphate <=> D-Fructose 6-phosphate (R00771, EC 5.3.1.9). Catalysed by glucose-6-phosphate isomerase: pgi.
* D-Ornithine <=> 5-Amino-2-oxopentanoic acid. D-Ornithine + 2-Oxo acid <=> 5-Amino-2-oxopentanoic acid + D-Amino acid (R02459, EC 2.6.1.21). Catalysed by D-alanine transaminase: dat.
* Lactosylceramide sulfate <=> Gangliotriaosylceramide-II3 sulfate. Gangliotriaosylceramide-II3 sulfate + H2O <=> Lactosylceramide sulfate + N-Acetyl-D-galactosamine (R12963, EC 3.2.1.52). Catalysed by hexosaminidase: exo_I.
* Glutathione <=> Cys-Gly. Glutathione + H2O <=> Cys-Gly + L-Glutamate (R00494, EC 3.4.19.13). Catalysed by gamma-glutamyltranspeptidase / glutathione hydrolase: ywrD1 (FIU93_05030), ywrD2 (FIU93_06635), ggt (FIU93_08115).
* Cys-Gly <=> Glycine + L-Cysteine. Cys-Gly + H2O <=> L-Cysteine + Glycine (R00899, EC 3.4.11.1, 3.4.11.2). Catalysed by leucyl aminopeptidase: pepB (FIU93_02155), pepA (FIU93_23815); aminopeptidase N: pepN (FIU93_25885).
* Glutathione <=> (5-L-Glutamyl)-L-amino acid. Glutathione + L-Amino acid <=> Cys-Gly + (5-L-Glutamyl)-L-amino acid (R01262, EC 2.3.2.2). Catalysed by gamma-glutamyltranspeptidase / glutathione hydrolase: ywrD1, ywrD2, ggt.
* Glutathione <=> R-S-Glutathione. RX + Glutathione <=> Halide + R-S-Glutathione (R03522, EC 2.5.1.18). Catalysed by glutathione S-transferase: gstB1 (FIU93_00555), FIU93_00590, FIU93_02590, gstB2 (FIU93_06110), yibF (FIU93_13350), gstB3 (FIU93_15100), gstB4 (FIU93_16195), FIU93_16430, nagL2 (FIU93_17060), gst1 (FIU93_17750), gstA1 (FIU93_18990), yfcF (FIU93_22405), FIU93_25920, yfcG2 (FIU93_26225), sspA (FIU93_27390), gst2 (FIU93_27805), FIU93_27945, gstB6 (FIU93_28750), gstA2 (FIU93_29655).
* R-S-Glutathione <=> R-S-Cysteinylglycine. R-S-Glutathione + H2O <=> R-S-Cysteinylglycine + L-Glutamate (R03916, EC 2.3.2.2). Catalysed by gamma-glutamyltranspeptidase / glutathione hydrolase: ywrD1, ywrD2, ggt.
* R-S-Cysteinylglycine <=> S-Substituted L-cysteine. R-S-Cysteinylglycine + H2O <=> S-Substituted L-cysteine + Glycine (R04951, EC 3.4.11.1, 3.4.11.2). Catalysed by leucyl aminopeptidase: pepB, pepA; aminopeptidase N: pepN.
* Glutathione disulfide <=> Glutathione. 2 Glutathione + NADP+ <=> Glutathione disulfide + NADPH + H+ (R00115, EC 1.8.1.7). Catalysed by glutathione reductase (NADPH): garB (FIU93_24230).
* Glutathione <=> 5-Oxoproline + Cys-Gly. Glutathione <=> Cys-Gly + 5-Oxoproline (R11861, EC 4.3.2.7). Catalysed by glutathione-specific gamma-glutamylcyclotransferase: FIU93_06315, FIU93_24210.
* Glutathione disulfide <=> Glutathione. Hydrogen peroxide + 2 Glutathione <=> Glutathione disulfide + 2 H2O (R00274, EC 1.11.1.9). Catalysed by glutathione peroxidase: gpx1 (FIU93_03025).
* Glutathione disulfide <=> Glutathione. 2 Glutathione + ROOH <=> Glutathione disulfide + H2O + ROH (R12578, EC 1.11.1.27). Catalysed by glutaredoxin/glutathione-dependent peroxiredoxin: FIU93_00690.
* L-Fuculose 1-phosphate <=> Glycerone phosphate. L-Fuculose 1-phosphate <=> Glycerone phosphate + (S)-Lactaldehyde (R02262, EC 4.1.2.17). Catalysed by L-fuculose-phosphate aldolase: fucA1, fucA2.
* L-Fucose <=> L-Fucono-1,5-lactone. L-Fucose + NAD+ <=> L-Fucono-1,5-lactone + NADH + H+ (R08926, EC 1.1.1.122). Catalysed by D-threo-aldose 1-dehydrogenase: pld1, pld2.
* Nitroalkane <=> Nitrite. Ethylnitronate + Oxygen + Reduced FMN <=> Acetaldehyde + Nitrite + FMN + H2O (R00025, EC 1.13.12.16). Catalysed by nitronate monooxygenase: FIU93_04465, FIU93_05495.
* (R)-Malate <=> Pyruvate. (R)-Malate + NAD+ <=> Pyruvate + CO2 + NADH + H+ (R00215, EC 1.1.1.83). Catalysed by tartrate dehydrogenase/decarboxylase / D-malate dehydrogenase: ttuC' (FIU93_13940), dmlA (FIU93_13945).
* 4-Carboxy-4-hydroxy-2-oxoadipate <=> Oxaloacetate. 4-Carboxy-4-hydroxy-2-oxoadipate <=> Oxaloacetate + Pyruvate (R00350, EC 4.1.3.17). Catalysed by 4-hydroxy-4-methyl-2-oxoglutarate aldolase: galC.
* 4-Hydroxy-2-oxoglutarate <=> Glyoxylate. 4-Hydroxy-2-oxoglutarate <=> Pyruvate + Glyoxylate (R00470, EC 4.1.3.42). Catalysed by 2-dehydro-3-deoxyphosphogluconate aldolase / (4S)-4-hydroxy-2-oxoglutarate aldolase: eda.
* Formamide <=> Ammonia. Formamide + H2O <=> Formate + Ammonia (R00524, EC 3.5.1.49). Catalysed by formamidase: fmdA2 (FIU93_26975).
* Nitrile <=> Ammonia. Nitrile + 2 H2O <=> Carboxylate + Ammonia (R00540, EC 3.5.5.1). Catalysed by nitrilase: FIU93_13175.
* L-Asparagine <=> L-Aspartate. ATP + L-Aspartate + L-Glutamine + H2O <=> AMP + Diphosphate + L-Asparagine + L-Glutamate (R00578, EC 6.3.5.4). Catalysed by asparagine synthase (glutamine-hydrolysing): asnB (FIU93_17895).
* ITP <=> IMP. ITP + H2O <=> IMP + Diphosphate (R00720, EC 3.6.1.66). Catalysed by XTP/dITP diphosphohydrolase: FIU93_05625; nucleoside triphosphate diphosphatase: mazG.
* ITP <=> IDP. ATP + IDP <=> ADP + ITP (R00722, EC 2.7.4.6). Catalysed by nucleoside-diphosphate kinase: ndk.
* Ethanol <=> Acetaldehyde. Ethanol + NAD+ <=> Acetaldehyde + NADH + H+ (R00754, EC 1.1.1.1). Catalysed by S-(hydroxymethyl)glutathione dehydrogenase / alcohol dehydrogenase: flhA3.
* Mannitol <=> D-Fructose. Mannitol + NAD+ <=> D-Fructose + NADH + H+ (R00868, EC 1.1.1.67). Catalysed by mannitol 2-dehydrogenase: mtlK (FIU93_11790).
* D-Sorbitol <=> D-Fructose. D-Sorbitol + NAD+ <=> D-Fructose + NADH + H+ (R00875, EC 1.1.1.-). Catalysed by galactitol 2-dehydrogenase / sorbitol dehydrogenase: polS1.
* Dolichyl phosphate D-mannose <=> GDP-mannose + Dolichyl phosphate. GDP-mannose + Dolichyl phosphate <=> GDP + Dolichyl phosphate D-mannose (R01009, EC 2.4.1.83). Catalysed by dolichol-phosphate mannosyltransferase: FIU93_01055.
* D-Ribose <=> D-Ribose 5-phosphate. ATP + D-Ribose <=> ADP + D-Ribose 5-phosphate (R01051, EC 2.7.1.15). Catalysed by ribokinase: rbsK1 (FIU93_02265), rbsK3 (FIU93_25265), rbsK4 (FIU93_31030).
* O-Acetyl-L-homoserine <=> L-Homocysteine. O-Acetyl-L-homoserine + Hydrogen sulfide <=> L-Homocysteine + Acetate (R01287, EC 2.5.1.49). Catalysed by O-acetylhomoserine (thiol)-lyase: mdeA1.
* Acyl-[acyl-carrier protein] <=> trans-2,3-Dehydroacyl-[acyl-carrier protein]. Acyl-[acyl-carrier protein] + NADP+ <=> trans-2,3-Dehydroacyl-[acyl-carrier protein] + NADPH + H+ (R01404, EC 1.3.1.10). Catalysed by enoyl-[acyl-carrier protein] reductase I: fabI1, fabI2, fabI3, fabI4.
* 5-Methylcytosine <=> Thymine. 5-Methylcytosine + H2O <=> Thymine + Ammonia (R01411, EC 3.5.4.1). Catalysed by cytosine/creatinine deaminase: codA1, codA2, codA3.
* 1,4-beta-D-Xylan <=> D-Xylose. D-Xylose + 1,4-beta-D-Xylan <=> 1,4-beta-D-Xylan + H2O (R01433, EC 3.2.1.37). Catalysed by xylan 1,4-beta-xylosidase: xynB (FIU93_04835).
* D-Xylonate <=> 2-Dehydro-3-deoxy-D-xylonate. D-Xylonate <=> 2-Dehydro-3-deoxy-D-xylonate + H2O (R02429, EC 4.2.1.82). Catalysed by xylonate dehydratase: araC1 (FIU93_05220).
* D-Xylose <=> D-Xylulose (R01432, EC 5.3.1.5). Catalysed by xylose isomerase: xylA1, xylA2.
* Cob(I)alamin <=> Cobamide coenzyme. ATP + Cob(I)alamin <=> Triphosphate + Cobamide coenzyme (R01492, EC 2.5.1.17). Catalysed by cob(I)alamin adenosyltransferase: yvqK; cob(I)alamin adenosyltransferase: cobO.
* Deoxycytidine <=> dCMP. dCMP + H2O <=> Deoxycytidine + Orthophosphate (R01664, EC 3.1.3.5, 3.1.3.89). Catalysed by 5'/3'-nucleotidase: surE; 5'-nucleotidase: FIU93_00230, FIU93_22560; 5'-nucleotidase / UDP-sugar diphosphatase: yfkN3.
* Butanoic acid <=> Butanoyl-CoA. Butanoyl-CoA + Acetate <=> Butanoic acid + Acetyl-CoA (R01179, EC 2.8.3.8). Catalysed by acetate CoA/acetoacetate CoA-transferase alpha subunit: atoD; acetate CoA/acetoacetate CoA-transferase beta subunit: ctfB.
* Pyridoxal <=> Pyridoxamine. Pyridoxamine + H2O + Oxygen <=> Pyridoxal + Ammonia + Hydrogen peroxide (R01710, EC 1.4.3.5). Catalysed by pyridoxamine 5'-phosphate oxidase: pdxH.
* Pyridoxal <=> Pyridoxine. Pyridoxine + Oxygen <=> Pyridoxal + Hydrogen peroxide (R01711, EC 1.4.3.5). Catalysed by pyridoxamine 5'-phosphate oxidase: pdxH.
* (R)-S-Lactoylglutathione <=> (R)-Lactate. (R)-S-Lactoylglutathione + H2O <=> Glutathione + (R)-Lactate (R01736, EC 3.1.2.6). Catalysed by hydroxyacylglutathione hydrolase: gloB2 (FIU93_06520), FIU93_13385.
* O-Acetyl-L-homoserine <=> L-Homoserine. Acetyl-CoA + L-Homoserine <=> CoA + O-Acetyl-L-homoserine (R01776, EC 2.3.1.31). Catalysed by homoserine O-acetyltransferase/O-succinyltransferase: metX1, metX2.
* Quinate <=> 3-Dehydroquinate. Quinate + NAD+ <=> 3-Dehydroquinate + NADH + H+ (R01872, EC 1.1.1.24). Catalysed by quinate/shikimate dehydrogenase (NAD+): aroE2.
* O-Acetyl-L-homoserine <=> L-Homocysteine. O-Acetyl-L-homoserine + Thiosulfate + Thioredoxin + H+ <=> L-Homocysteine + Sulfite + Thioredoxin disulfide + Acetate (R02026). Catalysed by cystathionine gamma-synthase: metB; O-acetylhomoserine (thiol)-lyase: mdeA1.
* Imidazole-4-acetaldehyde <=> Imidazole-4-acetate. Imidazole-4-acetaldehyde + NAD+ + H2O <=> Imidazole-4-acetate + NADH + H+ (R04065, EC 1.2.1.3). Catalysed by aldehyde dehydrogenase (NAD+): gbsA2, ald2, betB3, gbsA3.
* (S)-Lactaldehyde <=> Methylglyoxal. (S)-Lactaldehyde + NAD+ <=> Methylglyoxal + NADH + H+ (R10715, EC 1.1.1.6). Catalysed by glycerol dehydrogenase: gldA.
* Nicotinamide-beta-riboside <=> Nicotinamide. Nicotinamide-beta-riboside + Orthophosphate <=> Nicotinamide + alpha-D-Ribose 1-phosphate (R02294, EC 2.4.2.1). Catalysed by purine-nucleoside phosphorylase: xapA.
* Nicotinamide-beta-riboside <=> Nicotinamide D-ribonucleotide. Nicotinamide D-ribonucleotide + H2O <=> Nicotinamide-beta-riboside + Orthophosphate (R02323, EC 3.1.3.5). Catalysed by 5'/3'-nucleotidase: surE; 5'-nucleotidase / UDP-sugar diphosphatase: yfkN3.
* Nicotinamide D-ribonucleotide <=> NAD+. NAD+ + H2O <=> AMP + Nicotinamide D-ribonucleotide (R00103, EC 3.6.1.22, 3.6.1.9). Catalysed by NAD+ diphosphatase: nudC; nucleoside triphosphate diphosphatase: mazG.
* Nicotinamide D-ribonucleotide <=> NAD+. ATP + Nicotinamide D-ribonucleotide <=> Diphosphate + NAD+ (R00137, EC 2.7.7.1, 2.7.7.18). Catalysed by nicotinate-nucleotide adenylyltransferase: nadD; bifunctional NMN adenylyltransferase/nudix hydrolase: FIU93_24335.
* Nicotinamide D-ribonucleotide <=> Nicotinamide. Nicotinamide D-ribonucleotide + Diphosphate <=> Nicotinamide + 5-Phospho-alpha-D-ribose 1-diphosphate (R01271, EC 2.4.2.12). Catalysed by nicotinamide phosphoribosyltransferase: FIU93_24330.
* Nicotinamide D-ribonucleotide <=> Nicotinate D-ribonucleotide. Nicotinamide D-ribonucleotide + H2O <=> Nicotinate D-ribonucleotide + Ammonia (R02322, EC 3.5.1.42). Catalysed by nicotinamide-nucleotide amidase: pncC (FIU93_20085).
* L-Rhamnose <=> L-Rhamnulose (R02437, EC 5.3.1.14). Catalysed by L-rhamnose isomerase / sugar isomerase: FIU93_16615.
* 2,4-Diketo-3-deoxy-L-fuconate <=> (S)-Lactate. 2,4-Diketo-3-deoxy-L-fuconate + H2O <=> (S)-Lactate + Pyruvate (R10691, EC 3.7.1.26). Catalysed by 2,4-didehydro-3-deoxy-L-rhamnonate hydrolase: FIU93_25370, FIU93_28880, FIU93_30030.
* Deoxycytidine <=> Deoxyuridine. Deoxycytidine + H2O <=> Deoxyuridine + Ammonia (R02485, EC 3.5.4.5). Catalysed by cytidine deaminase: cdd.
* Deoxyuridine <=> dUMP. ATP + Deoxyuridine <=> ADP + dUMP (R02099, EC 2.7.1.21). Catalysed by thymidine kinase: tdk.
* Deoxyuridine <=> dUMP. dUMP + H2O <=> Deoxyuridine + Orthophosphate (R02102, EC 3.1.3.5, 3.1.3.89). Catalysed by 5'/3'-nucleotidase: surE; 5'-nucleotidase: FIU93_00230, FIU93_22560; 5'-nucleotidase / UDP-sugar diphosphatase: yfkN3.

This pathway is Metabolic pathways - Labrenzia sp. THAF35.
KEGG pathway labt01100
